AGORA2 Bacillus cereus str Schrouff: Benzoate degradation
Organism: Bacillus cereus str Schrouff
3 reactions and 3 genes.

reaction | equation | compartment | EC | gene rule | PMID
4-oxalocrotonate tautomerase | 2-Hydroxymuconate <-> 4-Oxalocrotonate | cytosol | 5.3.2.6 | IAW_RS23725 | -
1,2-dihydrodihydroxybenzoate dehydrogenase | cis-1,2-dihydroxycyclohexa-3,5-diene-1-carboxylate + NAD+ -> Catechol + CO2 + H+ + NADH | cytosol | 1.3.1.25 | WP_016077762.1 | -
4-carboxymuconolactone decarboxylase | 2-Carboxy-2,5-dihydro-5-oxofuran-2-acetate + H+ -> 5-Oxo-4,5-dihydrofuran-2-acetate + CO2 | cytosol | 4.1.1.44 | WP_000536711.1 | -

Genes: IAW_RS23725, WP_016077762.1, WP_000536711.1